SRR9222461.asm1 (Gibbons-Lab/2021_microbiome_course_data): Membrane Lipid Metabolism
Organism: an organism or community that the file does not name
56 reactions and 16 genes.
The model file names no subsystems; reactions are grouped by the subsystem or pathway that their identifiers have in BiGG, VMH, KEGG or MetaCyc, so a group may be only a fragment of its pathway.

- FAD + Stearoyl-CoA (n-C18:0CoA) <=> FADH2 + Trans-Octadec-2-enoyl-CoA in the cytosol. Acyl-CoA dehydrogenase (octadecanoyl-CoA), encoded by k141_129_21 or k141_77_114.
- Octadecenoyl-CoA (n-C18:1CoA) <=> Trans-Octadec-2-enoyl-CoA in the cytosol. 3-cis-2-trans-enoyl-CoA isomerase (EC 5.3.3.8), encoded by k141_77_112.
- (S)-3-Hydroxyoctadecanoyl-CoA <=> H2O + Trans-Octadec-2-enoyl-CoA in the cytosol. 3-hydroxyacyl-CoA dehydratase (3-hydroxyoctadecanoyl-CoA) (EC 4.2.1.134, 4.2.1.17), encoded by k141_77_112 or k141_77_113.
- Tetradecenoyl-CoA (n-C14:1CoA) <=> Trans-Tetradec-2-enoyl-CoA in the cytosol. 3-cis-2-trans-enoyl-CoA isomerase (EC 5.3.3.8), encoded by k141_77_112.
- FAD + Tetradecanoyl-CoA (n-C14:0CoA) <=> FADH2 + Trans-Tetradec-2-enoyl-CoA in the cytosol. Acyl-CoA dehydrogenase (tetradecanoyl-CoA) (EC 1.3.3.6, 1.3.8.7, 1.3.8.8, 1.3.8.9, 1.3.99.-, 1.3.99.3), encoded by k141_129_21 or k141_77_114.
- (S)-3-Hydroxytetradecanoyl-CoA <=> H2O + Trans-Tetradec-2-enoyl-CoA in the cytosol. 3-hydroxyacyl-CoA dehydratase (3-hydroxytetradecanoyl-CoA) (EC 4.2.1.17, 4.2.1.74), encoded by k141_77_112 or k141_77_113.
- Hexadecenoyl-CoA (n-C16:1CoA) <=> Trans-Hexadec-2-enoyl-CoA in the cytosol. 3-cis-2-trans-enoyl-CoA isomerase (EC 5.3.3.8), encoded by k141_77_112.
- FAD + Palmitoyl-CoA (n-C16:0CoA) <=> FADH2 + Trans-Hexadec-2-enoyl-CoA in the cytosol. Acyl-CoA dehydrogenase (hexadecanoyl-CoA) (EC 1.3.3.6, 1.3.8.7, 1.3.8.8, 1.3.8.9, 1.3.99.-, 1.3.99.3), encoded by k141_129_21 or k141_77_114.
- (S)-3-Hydroxyhexadecanoyl-CoA <=> H2O + Trans-Hexadec-2-enoyl-CoA in the cytosol. 3-hydroxyacyl-CoA dehydratase (3-hydroxyhexadecanoyl-CoA) (EC 4.2.1.17, 4.2.1.74), encoded by k141_77_112 or k141_77_113.
- 3-Oxododecanoyl-CoA + CoA => Acetyl-CoA + Decanoyl-CoA (n-C10:0CoA) in the cytosol. 3-ketoacyl-CoA thiolase, encoded by k141_77_111.
- 2 Acetyl-CoA <=> Acetoacetyl-CoA + CoA in the cytosol. Acetyl-CoA C-acetyltransferase (EC 2.3.1.9), encoded by k141_77_111.
- Acetoacetyl-CoA + H+ + NADH <=> (S)-3-Hydroxybutanoyl-CoA + NAD+ in the cytosol. 3-hydroxyacyl-CoA dehydrogenase (acetoacetyl-CoA) (EC 1.1.1.35), encoded by k141_77_113.
- (S)-3-Hydroxybutanoyl-CoA <=> Crotonoyl-CoA + H2O in the cytosol. 3-hydroxyacyl-CoA dehydratase (3-hydroxybutanoyl-CoA) (EC 4.2.1.150, 4.2.1.17, 4.2.1.55), encoded by k141_77_112 or k141_77_113.
- Crotonoyl-CoA + FADH2 => Butanoyl-CoA + FAD in the cytosol. Acyl-CoA dehydrogenase (butanoyl-CoA), encoded by k141_77_114 or k141_77_115 or k141_77_116.
- Acetyl-CoA + Butanoyl-CoA <=> 3-Oxohexanoyl-CoA + CoA in the cytosol. Acetyl-CoA C-acyltransferase (butanoyl-CoA) (r) (EC 2.3.1.16, 2.3.1.9), encoded by k141_77_111.
- 3-Oxohexanoyl-CoA + CoA => Acetyl-CoA + Butanoyl-CoA in the cytosol. 3-ketoacyl-CoA thiolase, encoded by k141_77_111.
- Acetyl-CoA + Hexanoyl-CoA (n-C6:0CoA) <=> 3-Oxooctanoyl-CoA + CoA in the cytosol. Acetyl-CoA C-acyltransferase (hexanoyl-CoA) (r) (EC 2.3.1.9), encoded by k141_77_111.
- 3-Oxooctanoyl-CoA + CoA => Acetyl-CoA + Hexanoyl-CoA (n-C6:0CoA) in the cytosol. 3-ketoacyl-CoA thiolase, encoded by k141_77_111.
- Acetyl-CoA + Octanoyl-CoA (n-C8:0CoA) <=> 3-Oxodecanoyl-CoA + CoA in the cytosol. Acetyl-CoA C-acyltransferase (octanoyl-CoA) (r) (EC 2.3.1.16, 2.3.1.9), encoded by k141_77_111.
- 3-Oxodecanoyl-CoA + CoA => Acetyl-CoA + Octanoyl-CoA (n-C8:0CoA) in the cytosol. 3-ketoacyl-CoA thiolase, encoded by k141_77_111.
- Acetyl-CoA + Decanoyl-CoA (n-C10:0CoA) <=> 3-Oxododecanoyl-CoA + CoA in the cytosol. Acetyl-CoA C-acyltransferase (decanoyl-CoA) (r) (EC 2.3.1.9), encoded by k141_77_111.
- 3-Oxododecanoyl-CoA + H+ + NADH <=> (S)-3-Hydroxydodecanoyl-CoA + NAD+ in the cytosol. 3-hydroxyacyl-CoA dehydrogenase (3-oxododecanoyl-CoA) (EC 1.1.1.211, 1.1.1.35), encoded by k141_77_113.
- (S)-3-Hydroxydodecanoyl-CoA <=> Trans-Dodec-2-enoyl-CoA + H2O in the cytosol. 3-hydroxyacyl-CoA dehydratase (3-hydroxydodecanoyl-CoA) (EC 4.2.1.17, 4.2.1.74), encoded by k141_77_112 or k141_77_113.
- Dodecanoyl-CoA (n-C12:0CoA) + FAD <=> Trans-Dodec-2-enoyl-CoA + FADH2 in the cytosol. Acyl-CoA dehydrogenase (dodecanoyl-CoA) (EC 1.3.3.6, 1.3.8.7, 1.3.8.8, 1.3.99.-, 1.3.99.3), encoded by k141_129_21 or k141_77_114.
- (S)-3-Hydroxydodecanoyl-CoA + NAD+ => 3-Oxododecanoyl-CoA + H+ + NADH in the cytosol. 3-hydroxyacyl-CoA dehydrogenase (3-oxododecanoyl-CoA) (EC 1.1.1.211, 1.1.1.35), encoded by k141_77_113.
- Acetyl-CoA + Dodecanoyl-CoA (n-C12:0CoA) <=> 3-Oxotetradecanoyl-CoA + CoA in the cytosol. Acetyl-CoA C-acyltransferase (dodecanoyl-CoA) (r) (EC 2.3.1.16, 2.3.1.9), encoded by k141_77_111.
- 3-Oxotetradecanoyl-CoA + CoA => Acetyl-CoA + Dodecanoyl-CoA (n-C12:0CoA) in the cytosol. 3-ketoacyl-CoA thiolase, encoded by k141_77_111.
- Acetyl-CoA + Tetradecanoyl-CoA (n-C14:0CoA) <=> 3-Oxohexadecanoyl-CoA + CoA in the cytosol. Acetyl-CoA C-acyltransferase (tetradecanoyl-CoA) (r) (EC 2.3.1.155, 2.3.1.16, 2.3.1.9), encoded by k141_77_111.
- 3-Oxohexadecanoyl-CoA + CoA => Acetyl-CoA + Tetradecanoyl-CoA (n-C14:0CoA) in the cytosol. 3-ketoacyl-CoA thiolase, encoded by k141_77_111.
- 3-Oxooctadecanoyl-CoA + CoA <=> Acetyl-CoA + Palmitoyl-CoA (n-C16:0CoA) in the cytosol. Acetyl-CoA acyltransferase (hexadecanoyl-CoA), (r), encoded by k141_77_111.
- Acetyl-CoA + ATP + Bicarbonate => ADP + H+ + Malonyl CoA + Phosphate in the cytosol. Acetyl-CoA carboxylase (EC 6.4.1.2), encoded by k141_106_46 or k141_106_47 or k141_77_164 or k141_77_165 or (k141_106_46 and k141_106_47) or (k141_106_46 and k141_77_165) or (k141_106_47 and k141_77_165) or (k141_77_164 and k141_77_165) or (k141_106_46 and k141_106_47 and k141_130_31) or (k141_106_46 and k141_106_47 and k141_91_13).
- Acyl carrier protein + Malonyl CoA <=> CoA + Malonyl-[acyl-carrier protein] in the cytosol. Malonyl-CoA-ACP transacylase (EC 2.3.1.-, 2.3.1.0, 2.3.1.39, 2.3.1.85, 2.3.1.86), encoded by k141_106_42 or k141_106_48 or k141_31_117 or (k141_106_42 and k141_106_48).
- Acetyl-CoA + Propanoyl-CoA <=> 3-Ocopentanoyl-CoA + CoA in the cytosol. Acetyl-CoA C-acyltransferase (3-oxovaleryl-CoA), encoded by k141_77_111.
- 3-Ocopentanoyl-CoA + H+ + NADH <=> 3-Hydroxypentoyl-CoA + NAD+ in the cytosol. 3-hydroxyacyl-CoA dehydrogenase (3-hydroxyacyl-CoA dehydrogenase (3-oxovaleryl-CoA)), encoded by k141_77_113.
- 3-Hydroxypentoyl-CoA <=> H2O + Pent-2-enoyl-CoA in the cytosol. 3-hydroxyacyl-CoA dehydratase (3-hydroxypentanoyl-CoA), encoded by k141_77_112.
- 3-Oxohexadecanoyl-CoA + H+ + NADH <=> (S)-3-Hydroxyhexadecanoyl-CoA + NAD+ in the cytosol. 3-hydroxyacyl-CoA dehydrogenase (3-oxohexadecanoyl-CoA) (EC 1.1.1.211, 1.1.1.35), encoded by k141_77_113.
- (S)-3-Hydroxyhexadecanoyl-CoA + NAD+ => 3-Oxohexadecanoyl-CoA + H+ + NADH in the cytosol. 3-hydroxyacyl-CoA dehydrogenase (3-oxohexadecanoyl-CoA) (EC 1.1.1.211, 1.1.1.35), encoded by k141_77_113.
- 3-Oxotetradecanoyl-CoA + H+ + NADH <=> (S)-3-Hydroxytetradecanoyl-CoA + NAD+ in the cytosol. 3-hydroxyacyl-CoA dehydrogenase (3-oxotetradecanoyl-CoA) (EC 1.1.1.211, 1.1.1.35), encoded by k141_77_113.
- (S)-3-Hydroxytetradecanoyl-CoA + NAD+ => 3-Oxotetradecanoyl-CoA + H+ + NADH in the cytosol. 3-hydroxyacyl-CoA dehydrogenase (3-oxotetradecanoyl-CoA) (EC 1.1.1.211, 1.1.1.35), encoded by k141_77_113.
- FAD + Octanoyl-CoA (n-C8:0CoA) <=> FADH2 + Trans-Oct-2-enoyl-CoA in the cytosol. Acyl-CoA dehydrogenase (octanoyl-CoA) (EC 1.3.3.6, 1.3.8.7, 1.3.8.8, 1.3.99.-, 1.3.99.3), encoded by k141_129_21 or k141_77_114.
- (S)-3-Hydroxyoctanoyl-CoA <=> H2O + Trans-Oct-2-enoyl-CoA in the cytosol. 3-hydroxyacyl-CoA dehydratase (3-hydroxyoctanoyl-CoA) (EC 4.2.1.17, 4.2.1.74), encoded by k141_77_112 or k141_77_113.
- 3-Oxodecanoyl-CoA + H+ + NADH <=> (S)-3-Hydroxydecanoyl-CoA + NAD+ in the cytosol. 3-hydroxyacyl-CoA dehydrogenase (3-oxodecanoyl-CoA) (EC 1.1.1.211, 1.1.1.35), encoded by k141_77_113.
- (S)-3-Hydroxydecanoyl-CoA <=> Trans-Dec-2-enoyl-CoA + H2O in the cytosol. 3-hydroxyacyl-CoA dehydratase (3-hydroxydecanoyl-CoA) (EC 4.2.1.17, 4.2.1.74), encoded by k141_77_112 or k141_77_113.
- Decanoyl-CoA (n-C10:0CoA) + FAD <=> Trans-Dec-2-enoyl-CoA + FADH2 in the cytosol. Acyl-CoA dehydrogenase (decanoyl-CoA) (EC 1.3.99.3), encoded by k141_129_21 or k141_77_114.
- (S)-3-Hydroxydecanoyl-CoA + NAD+ => 3-Oxodecanoyl-CoA + H+ + NADH in the cytosol. 3-hydroxyacyl-CoA dehydrogenase (3-oxodecanoyl-CoA) (EC 1.1.1.211, 1.1.1.35), encoded by k141_77_113.
- FAD + Hexanoyl-CoA (n-C6:0CoA) <=> FADH2 + Trans-Hex-2-enoyl-CoA in the cytosol. Acyl-CoA dehydrogenase (hexanoyl-CoA) (EC 1.3.99.3), encoded by k141_129_21 or k141_77_114.
- (S)-3-Hydroxyhexanoyl-CoA <=> H2O + Trans-Hex-2-enoyl-CoA in the cytosol. 3-hydroxyacyl-CoA dehydratase (3-hydroxyhexanoyl-CoA) (EC 4.2.1.17, 4.2.1.74), encoded by k141_77_112 or k141_77_113.
- 3-Oxooctanoyl-CoA + H+ + NADH <=> (S)-3-Hydroxyoctanoyl-CoA + NAD+ in the cytosol. 3-hydroxyacyl-CoA dehydrogenase (3-oxooctanoyl-CoA) (EC 1.1.1.211, 1.1.1.35), encoded by k141_77_113.
- (S)-3-Hydroxyoctanoyl-CoA + NAD+ => 3-Oxooctanoyl-CoA + H+ + NADH in the cytosol. 3-hydroxyacyl-CoA dehydrogenase (3-oxooctanoyl-CoA) (EC 1.1.1.211, 1.1.1.35), encoded by k141_77_113.
- Butanoyl-CoA + FAD => Crotonoyl-CoA + FADH2 in the cytosol. Acyl-CoA dehydrogenase (butanoyl-CoA) (EC 1.3.3.6, 1.3.8.1, 1.3.8.7, 1.3.99.-, 1.3.99.3), encoded by k141_129_21 or k141_77_114.
- 3-Oxohexanoyl-CoA + H+ + NADH <=> (S)-3-Hydroxyhexanoyl-CoA + NAD+ in the cytosol. 3-hydroxyacyl-CoA dehydrogenase (3-oxohexanoyl-CoA) (EC 1.1.1.211, 1.1.1.35), encoded by k141_77_113.
- (S)-3-Hydroxyhexanoyl-CoA + NAD+ => 3-Oxohexanoyl-CoA + H+ + NADH in the cytosol. 3-hydroxyacyl-CoA dehydrogenase (3-oxohexanoyl-CoA) (EC 1.1.1.211, 1.1.1.35), encoded by k141_77_113.
- (S)-3-Hydroxybutanoyl-CoA + NAD+ => Acetoacetyl-CoA + H+ + NADH in the cytosol. 3-hydroxyacyl-CoA dehydrogenase (acetoacetyl-CoA) (EC 1.1.1.35), encoded by k141_77_113.
- Acetoacetyl-CoA + CoA => 2 Acetyl-CoA in the cytosol. 3-ketoacyl-CoA thiolase (EC 2.3.1.9), encoded by k141_77_111.
- 3-Oxooctadecanoyl-CoA + H+ + NADH <=> (S)-3-Hydroxyoctadecanoyl-CoA + NAD+ in the cytosol. 3-hydroxyacyl-CoA dehydrogenase (3-oxooctadecanoyl-CoA), peroxisomal (EC 1.1.1.35), encoded by k141_77_113.
- (S)-3-Hydroxyoctadecanoyl-CoA + NAD+ => 3-Oxooctadecanoyl-CoA + H+ + NADH in the cytosol. 3-hydroxyacyl-CoA dehydrogenase (3-oxooctadecanoyl-CoA) (EC 1.1.1.35), encoded by k141_77_112 or k141_77_113.